One subsystem of Generated from BioCyc Pathway/Genome Database (bernardnguyen/RetSynth), a genome-scale metabolic model of an organism or community that the file does not name: 3 reactions and 8 genes.

reaction | equation | compartment | EC | gene rule | PMID
2KETO-3METHYLVALERATE-RXN | (S)-3-methyl-2-oxopentanoate + NAD+ + coenzyme A <=> 2-methylbutanoyl-CoA + NADH + CO2 | CCO-CYTOSOL | 1.2.1.- | (HS11696 and HS11695 and HS11697 and HS01727) or (G-9089 and G-9088 and G-9091 and G-9092) | -
MBCOA-DHLIPOAMIDE-RXN | 2-methylbutanoyl-CoA + an [apo BCAA dehydrogenase E2 protein] N6-dihydrolipoyl-L-lysine <=> an [apo BCAA dehydrogenase E2 protein] N6-S-[2-methylbutanoyl]dihydrolipoyl-L-lysine + coenzyme A | CCO-CYTOSOL | 2.3.1.168 | (HS11696 and HS11695 and HS11697 and HS01727) or (G-9089 and G-9088 and G-9091 and G-9092) | -
2-oxoisocaproate dehydrogenase | (S)-3-methyl-2-oxopentanoate + an [apo BCAA dehydrogenase E2 protein] N6-lipoyl-L-lysine + H+ <=> an [apo BCAA dehydrogenase E2 protein] N6-S-[2-methylbutanoyl]dihydrolipoyl-L-lysine + CO2 | CCO-CYTOSOL | 1.2.4.4 | (HS11696 and HS11695 and HS11697 and HS01727) or (G-9089 and G-9088 and G-9091 and G-9092) | -

Subsystem: PWY-5108, ILEUDEG-PWY